One subsystem of Peptoniphilus_3 (cgj-tang/MAMBO_MCMC_run), a genome-scale metabolic model of an organism or community that the file does not name: 4 reactions and 7 genes.
The model file names no subsystems; reactions are grouped by the subsystem or pathway that their identifiers have in BiGG, VMH, KEGG or MetaCyc, so a group may be only a fragment of its pathway.

reaction | equation | compartment | EC | gene rule | PMID
Acetyl-CoA:formate C-acetyltransferase | Acetyl-CoA + Formate <=> CoA + Pyruvate | cytosol_0 | 2.3.1.54 | kb|g.2465.peg.300 | -
ATP:pyruvate,water phosphotransferase | H2O + ATP + Pyruvate <=> Phosphate + AMP + Phosphoenolpyruvate + H+ | cytosol_0 | 2.7.9.2 | (kb|g.2465.peg.124) or (kb|g.2465.peg.462) | -
(S)-Malate:NADP+ oxidoreductase(oxaloacetate-decarboxylating) | NADP + L-Malate => NADPH + CO2 + Pyruvate | cytosol_0 | 1.1.1.40 | kb|g.2465.peg.603 | -
Oxaloacetate carboxy-lyase | Oxaloacetate + H+ => CO2 + Pyruvate | cytosol_0 | 1.1.1.38, 1.1.1.40, 4.1.1.112 | ((kb|g.2465.peg.704) or (kb|g.2465.peg.1460)) or (kb|g.2465.peg.159) | -

Subsystem: Pyruvate metabolism